One subsystem of 28129.57 (emmamglass/ProbioticsAndWomensHealth), a genome-scale metabolic model of Prevotella denticola: 14 reactions and 17 genes.
The model file names no subsystems; reactions are grouped by the subsystem or pathway that their identifiers have in BiGG, VMH, KEGG or MetaCyc, so a group may be only a fragment of its pathway.
Identifiers like pdn:HMPREF9137_1057 are KEGG genes, often of other species, which seem to stand in for this genome's matching genes.

reaction | equation | compartment | EC | gene rule | PMID
Gtp 8,9-Hydrolase | H2O + GTP -> Formamidopyrimidine nucleoside triphosphate + H+ | cytosol | 3.5.4.16 | pdn:HMPREF9137_1057 or gha:NCTC10459_00851 or wsu:WS2117 | -
Formamidopyrimidine Nucleoside Triphosphate Amidohydrolase | H2O + Formamidopyrimidine nucleoside triphosphate <-> Formate + 2,5-Diaminopyrimidine nucleoside triphosphate + H+ | cytosol | 3.5.4.16 | pdn:HMPREF9137_1057 or gha:NCTC10459_00851 or wsu:WS2117 | -
2,5-Diaminopyrimidine Nucleoside Triphosphate Mutase | 2,5-Diaminopyrimidine nucleoside triphosphate <-> 2,5-Diamino-6-(5'-triphosphoryl-3',4'-trihydroxy-2'-oxopentyl)- amino-4-oxopyrimidine | cytosol | 3.5.4.16 | pdn:HMPREF9137_1057 or gha:NCTC10459_00851 or wsu:WS2117 | -
2-Amino-4-Hydroxy-6-(Erythro-1,2,3-Trihydroxypropyl) Dihydropteridine Triphosphate Hydrolase | 2,5-Diamino-6-(5'-triphosphoryl-3',4'-trihydroxy-2'-oxopentyl)- amino-4-oxopyrimidine -> 7,8-Dihydroneopterin 3'-triphosphate + H2O | cytosol | 3.5.4.16 | pdn:HMPREF9137_1057 or gha:NCTC10459_00851 or wsu:WS2117 | -
2-Amino-4-Hydroxy-6-(Erythro-1,2,3-Trihydroxypropyl) Dihydropteridine Triphosphate Phosphohydrolase (Alkaline Optimum) | 3 H2O + 7,8-Dihydroneopterin 3'-triphosphate -> 3 Phosphate + 2 H+ + Dihydroneopterin | cytosol | 3.1.3.1 | llm:llmg_1854 | -
Dihydroneopterin Aldolase | Dihydroneopterin <-> Glycolaldehyde + 6-hydroxymethyl dihydropterin | cytosol | 4.1.2.25 | pdn:HMPREF9137_2496 | -
2-amino-4-hydroxy-6-hydroxymethyldihydropteridine diphosphokinase | 6-hydroxymethyl dihydropterin + ATP <-> 2-Amino-4-hydroxy-6-hydroxymethyl-7-8-dihydropteridinediphosphate + AMP + 2 H+ | cytosol | 2.7.6.3 | pdn:HMPREF9137_1082 or pdn:HMPREF9137_1393 | -
(2-amino-4-hydroxy-7,8-dihydropteridin-6-yl)methyl-diphosphate:4-aminobenzoate 2-amino-4-hydroxydihydropteridine-6-methenyltransferase | ABEE + 2-Amino-4-hydroxy-6-hydroxymethyl-7-8-dihydropteridinediphosphate -> PPi + Dihydropteroate | cytosol | 2.5.1.15 | pdn:HMPREF9137_0315 | -
7,8-dihydrofolate synthetase | Dihydropteroate + ATP + L-Glutamate -> ADP + Phosphate + H+ + Dihydrofolate | cytosol | 6.3.2.12, 6.3.2.17 | pdn:HMPREF9137_1865 or pje:CRM71_12750 | -
2-Amino-4-hydroxy-6-hydroxymethyl-7,8-dihydropteridine:4- | ABEE + 6-hydroxymethyl dihydropterin <-> H2O + Dihydropteroate | cytosol | 2.5.1.15 | pdn:HMPREF9137_0315 | -
Molybdenum Cofactor Biosynthesis Protein 1 | H2O + GTP -> 8-amino-2,12,12-trihydroxy-4,4a,5a,6,9,10,11,11a,12,12a-decahydro-[1,3,2]dioxaphosphinino[4',5':5,6]pyrano[3,2-g]pteridine 2-oxide + PPi + H+ | cytosol | 4.1.99.18 | rrd:RradSPS_0971 or fjo:Fjoh_4636 or tey:GLW17_06225 | -
Aminodeoxychorismate Synthase | L-Glutamine + Chorismate <-> ADC + L-Glutamate | cytosol | 2.6.1.85 | roa:Pd630_LPD03332 or pdn:HMPREF9137_0481 | -
Aminodeoxychorismate Lyase | ADC -> ABEE + Pyruvate + H+ | cytosol | 4.1.3.38 | pdn:HMPREF9137_0482 | -
7-carboxy-7-carbaguanine:ammonia ligase (ADP-forming) | 2-amino-4-oxo-4,7-dihydro-3H-pyrrolo[2,3-d]pyrimidine-5-carboxylate + ATP + NH3 -> 7-Cyano-7-deazaguanine + H2O + ADP + Phosphate + H+ | cytosol | 6.3.4.20 | pdn:HMPREF9137_0109 | -

Genes: pdn:HMPREF9137_1057, gha:NCTC10459_00851, wsu:WS2117, rrd:RradSPS_0971, fjo:Fjoh_4636, tey:GLW17_06225, pdn:HMPREF9137_1865, pje:CRM71_12750, pdn:HMPREF9137_1082, pdn:HMPREF9137_1393, roa:Pd630_LPD03332, pdn:HMPREF9137_0481, pdn:HMPREF9137_2496, pdn:HMPREF9137_0482, pdn:HMPREF9137_0315, llm:llmg_1854, pdn:HMPREF9137_0109

Subsystem: Folate biosynthesis